KBase model GCF_000269985.1: Glycolysis / Gluconeogenesis
Organism: Kitasatospora setae KM-6054
23 reactions and 48 genes.
The model file names no subsystems; reactions are grouped by the subsystem or pathway that their identifiers have in BiGG, VMH, KEGG or MetaCyc, so a group may be only a fragment of its pathway.

- H2O + Salicin-6P -> beta-D-Glucose 6-phosphate + Saligenin in the cytosol. Salicin 6-phosphate glucohydrolase (EC 3.2.1.86), encoded by KSE_RS27110 and KSE_RS20170. KEGG R05134.
- beta-D-Glucose 6-phosphate <-> D-fructose-6-phosphate in the cytosol. beta-D-Glucose 6-phosphate ketol-isomerase (EC 5.3.1.9), encoded by KSE_RS13365. KEGG R03321.
- ATP + beta-D-Glucose <-> ADP + H+ + beta-D-Glucose 6-phosphate in the cytosol. ATP:beta-D-glucose 6-phosphotransferase (EC 2.7.1.1, 2.7.1.2), encoded by KSE_RS10650 and KSE_RS05445. KEGG R01600.
- D-glucose-6-phosphate <-> beta-D-Glucose 6-phosphate in the cytosol. alpha-D-Glucose 6-phosphate ketol-isomerase (EC 5.1.3.15, 5.3.1.9), encoded by KSE_RS13365. KEGG R02739.
- Oxaloacetate + GTP -> CO2 + GDP + Phosphoenolpyruvate in the cytosol. GTP:oxaloacetate carboxy-lyase (adding GTP;phosphoenolpyruvate-forming) (EC 4.1.1.32), encoded by KSE_RS23500. KEGG R00431.
- ATP + Pyruvate <-> ADP + Phosphoenolpyruvate + H+ in the cytosol. ATP:pyruvate 2-O-phosphotransferase (EC 2.7.1.40), encoded by KSE_RS24985 and KSE_RS10010. KEGG R00200.
- 2-Phospho-D-glycerate <-> H2O + Phosphoenolpyruvate in the cytosol. 2-phospho-D-glycerate hydro-lyase (phosphoenolpyruvate-forming) (EC 4.2.1.11), encoded by KSE_RS23060. KEGG R00658.
- NAD + L-Lactate <-> NADH + Pyruvate + H+ in the cytosol. (S)-Lactate:NAD+ oxidoreductase (EC 1.1.1.27), encoded by KSE_RS33330 and KSE_RS32210. KEGG R00703.
- Pyruvate + TPP + H+ -> CO2 + 2-Hydroxyethyl-ThPP in the cytosol. pyruvate:thiamin diphosphate acetaldehydetransferase (decarboxylating) (EC 1.2.4.1, 2.2.1.6, 4.1.1.1), encoded by KSE_RS33225 or (KSE_RS25275 and KSE_RS25270) or KSE_RS12150 or (KSE_RS19080 and KSE_RS19075). KEGG R00014.
- Lipoamide + 2-Hydroxyethyl-ThPP <-> TPP + S-Acetyldihydrolipoamide in the cytosol. 2-(alpha-Hydroxyethyl)thiamine diphosphate:lipoamide (EC 1.2.4.1), encoded by KSE_RS12150 or (KSE_RS19080 and KSE_RS19075). KEGG R03270.
- TPP + Acetaldehyde <-> 2-Hydroxyethyl-ThPP in the cytosol. rxn00544 (EC 4.1.1.1), encoded by KSE_RS33225. KEGG R00755.
- H2O + Arbutin-6P -> Quinol + beta-D-Glucose 6-phosphate in the cytosol. Arbutin 6-phosphate glucohydrolase (EC 3.2.1.86), encoded by KSE_RS27110 and KSE_RS20170. KEGG R05133.
- 2-Phospho-D-glycerate <-> 3-Phosphoglycerate in the cytosol. 2-Phospho-D-glycerate 2,3-phosphomutase (EC 5.4.2.1, 5.4.2.11, 5.4.2.12), encoded by KSE_RS17065. KEGG R01518.
- ATP + 3-Phosphoglycerate <-> ADP + 1,3-Bisphospho-D-glycerate in the cytosol. ATP:3-phospho-D-glycerate 1-phosphotransferase (EC 2.7.2.3), encoded by KSE_RS27420. KEGG R01512.
- NAD + Phosphate + Glyceraldehyde3-phosphate <-> NADH + H+ + 1,3-Bisphospho-D-glycerate in the cytosol. D-Glyceraldehyde-3-phosphate:NAD+ oxidoreductase(phosphorylating) (EC 1.2.1.12, 1.2.1.59), encoded by KSE_RS18255 and KSE_RS27415. KEGG R01061.
- H2O + 1,3-Bisphospho-D-glycerate -> Phosphate + H+ + 3-Phosphoglycerate in the cytosol. 3-Phospho-D-glyceroyl phosphate phosphohydrolase (EC 3.6.1.7), encoded by KSE_RS01225 and KSE_RS25550. KEGG R01515.
- NADPH + H+ + 1,3-Bisphospho-D-glycerate -> NADP + Phosphate + Glyceraldehyde3-phosphate in the cytosol. D-Glyceraldehyde-3-phosphate:NADP+ oxidoreductase(phosphorylating) (EC 1.2.1.13, 1.2.1.59), encoded by KSE_RS29805. KEGG R01063.
- Glyceraldehyde3-phosphate <-> Glycerone-phosphate in the cytosol. D-glyceraldehyde-3-phosphate aldose-ketose-isomerase (EC 5.3.1.1), encoded by KSE_RS27425. KEGG R01015.
- NAD + Ethanol <-> NADH + H+ + Acetaldehyde in the cytosol. Ethanol:NAD+ oxidoreductase (EC 1.1.1.1, 1.1.1.71), encoded by KSE_RS11410 and KSE_RS35285 and KSE_RS11795 and KSE_RS13615 and KSE_RS18285 and KSE_RS35525 and KSE_RS14800 and KSE_RS32840 and KSE_RS00740. KEGG R00754.
- H2O + NAD + Acetaldehyde -> NADH + Acetate + 2 H+ in the cytosol. Acetaldehyde:NAD+ oxidoreductase (EC 1.2.1.3, 1.2.1.5), encoded by KSE_RS26170 and KSE_RS10030 and KSE_RS14850 and KSE_RS06585 and KSE_RS15285 and KSE_RS33025 and KSE_RS28870 and KSE_RS04310 and KSE_RS14845. KEGG R00710.
- ATP + CoA + Acetate <-> PPi + AMP + Acetyl-CoA + H+ in the cytosol. Acetate:CoA ligase (AMP-forming) (EC 6.2.1.1), encoded by KSE_RS17750 and KSE_RS32335. KEGG R00235.
- Glucose-1-phosphate <-> D-glucose-6-phosphate in the cytosol. alpha-D-Glucose 1-phosphate 1,6-phosphomutase (EC 5.4.2.2, 5.4.2.5), encoded by KSE_RS30110. KEGG R08639.
- D-Glucose <-> beta-D-Glucose in the cytosol. D-glucose 1-epimerase (EC 5.1.3.3), encoded by KSE_RS36690 and KSE_RS08460. KEGG R01602.